One subsystem of NP_bin_56_pep (JianfengLiu1/Biohydrogen_GEMs_iMeta), a genome-scale metabolic model of an organism or community that the file does not name: 4 reactions and 1 gene.
The model file names no subsystems; reactions are grouped by the subsystem or pathway that their identifiers have in BiGG, VMH, KEGG or MetaCyc, so a group may be only a fragment of its pathway.

1. AAAN
   Acetaldehyde + Acetyl-CoA + H+ + NADH <=> S-acetoin + CoA + NAD+  (cytosol)

2. ACTD_1
   Diacetyl + NADH + H+ => R Acetoin + NAD+  (cytosol)
   Genes: NP_bin_56_GM001651

3. HCO3 equilibration reaction, EC 4.2.1.1
   CO2 + H2O <=> H+ + Bicarbonate  (cytosol)
   Genes: none (spontaneous)

4. SAOR
   Diacetyl + NADH + H+ => S-acetoin + NAD+  (cytosol)
   Genes: NP_bin_56_GM001651

Subsystem: Butanoate metabolism